blankName (saracardoso/Metabolic_Models): Carnitine shuttle (peroxisomal)
Organism: Homo sapiens
8 reactions and 7 genes.

1. MAR03027
   L-carnitine [cytosol] + malonyl-carnitin [peroxisome] ⇌ L-carnitine [peroxisome] + malonyl-carnitin [cytosol]
   Evidence: PMID 14598172, 18406340, 6361812, 8132483, 1735445, 1988962, 2351134, 2355017, 7892212

2. MAR03028, EC 2.3.1.21
   CoA + malonyl-carnitin ⇌ L-carnitine + malonyl-CoA  (peroxisome)
   Genes: CPT1A or CPT1C or CPT1B
   Evidence: PMID 1735445, 1988962, 2355017, 6361812, 7892212

3. MAR03030, EC 2.3.1.7
   CoA + O-acetylcarnitine ⇌ acetyl-CoA + L-carnitine  (peroxisome)
   Genes: CRAT
   Evidence: PMID 2351134, 12562770, 14598172, 2351134, 6361812, 8132483

4. MAR03033
   L-carnitine [cytosol] + L-octanoylcarnitine [peroxisome] ⇌ L-carnitine [peroxisome] + L-octanoylcarnitine [cytosol]
   Genes: SLC25A20 or SLC25A29
   Evidence: PMID 14598172, 18406340, 6361812, 8132483, 1735445, 1988962, 2351134, 2355017, 7892212

5. MAR03034, EC 2.3.1.137
   CoA + L-octanoylcarnitine ⇌ L-carnitine + octanoyl-CoA  (peroxisome)
   Genes: CROT
   Evidence: PMID 1735445, 1988962, 2355017, 6361812, 7892212

6. MAR03035
   L-carnitine [cytosol] + O-propanoylcarnitine [peroxisome] ⇌ L-carnitine [peroxisome] + O-propanoylcarnitine [cytosol]
   Genes: SLC25A20 or SLC25A29

7. MAR03037, EC 2.3.1.137
   CoA + O-propanoylcarnitine ⇌ L-carnitine + propanoyl-CoA  (peroxisome)
   Genes: CRAT
   Evidence: PMID 2351134, 12562770

8. MAR03029
   L-carnitine [cytosol] + O-acetylcarnitine [peroxisome] → L-carnitine [peroxisome] + O-acetylcarnitine [cytosol]
   Genes: CRAT
   Evidence: PMID 14598172, 1735445, 18406340, 1988962, 2351134, 2355017, 6361812, 7892212, 8132483 Closed in the default model.

Genes: CPT1A, CPT1C, CPT1B, CRAT, SLC25A20, SLC25A29, CROT